# Phosphatidylcholine Biosynthesis PC(18:4(6Z,9Z,12Z,15Z)/22:6(4Z,7Z,10Z,13Z,16Z,19Z)) (SMP0080709, PW081725)

Organism: Bos taurus
Category: Metabolic
Propagated by homology from PW015431

## Description
Phosphatidylcholines (PC) are a class of phospholipids that incorporate a phosphocholine headgroup into a diacylglycerol backbone. They are the most abundant phospholipid in eukaryotic cell membranes and has both structural and signalling roles. In eukaryotes, there exist two phosphatidylcholine biosynthesis pathways: the Kennedy pathway and the methylation pathway. The Kennedy pathway begins with the direct phosphorylation of free choline into phosphocholine followed by conversion into CDP-choline and subsequently phosphatidylcholine. It is the major synthesis route in animals. The methylation pathway involves the 3 successive methylations of phosphatidylethanolamine to form phosphatidylcholine. The first reaction of the Kennedy pathway involves the cytosol-localized enzyme choline/ethanolamine kinase catalyzing the conversion of choline into phosphocholine. Second, choline-phosphate cytidylyltransferase, localized to the endoplasmic reticulum membrane, catalyzes the conversion of phosphocholine to CDP-choline. Last, choline/ethanolaminephosphotransferase catalyzes phosphatidylcholine biosynthesis from CDP-choline. It requires either magnesium or manganese ions as cofactors. A parallel Kennedy pathway forms phosphatidylethanolamine from ethanolamine - the only difference being a different enzyme, ethanolamine-phosphate cytidylyltransferase, catalyzing the second step. Phosphatidylethanolamine is also synthesized from phosphatidylserine in the mitochondrial membrane by phosphatidylserine decarboxylase. Phosphatidylethanolamine funnels into the methylation pathway in which phosphatidylethanolamine N-methyltransferase (PEMT) then catalyzes three sequential N-methylation steps to convert phosphatidylethanolamine to phosphatidylcholine. PEMT uses S-adenosyl-L-methionine as a methyl donor.

## Reactions
1. PS(18:4(6Z,9Z,12Z,15Z)/22:6(4Z,7Z,10Z,13Z,16Z,19Z)) => PE(18:4(6Z,9Z,12Z,15Z)/22:6(4Z,7Z,10Z,13Z,16Z,19Z)) + Carbon dioxide; catalysed by Phosphatidylserine decarboxylase proenzyme, mitochondrial (PISD)
2. Transport: PE(18:4(6Z,9Z,12Z,15Z)/22:6(4Z,7Z,10Z,13Z,16Z,19Z)) [Mitochondrial Inner Membrane] => PE(18:4(6Z,9Z,12Z,15Z)/22:6(4Z,7Z,10Z,13Z,16Z,19Z)) [Mitochondrial membrane]
3. Transport: PE(18:4(6Z,9Z,12Z,15Z)/22:6(4Z,7Z,10Z,13Z,16Z,19Z)) [Endoplasmic Reticulum Membrane] => PE(18:4(6Z,9Z,12Z,15Z)/22:6(4Z,7Z,10Z,13Z,16Z,19Z)) [Mitochondrial membrane]
4. PE(18:4(6Z,9Z,12Z,15Z)/22:6(4Z,7Z,10Z,13Z,16Z,19Z)) + S-Adenosylmethionine => S-Adenosylhomocysteine + PE-NMe(18:4(6Z,9Z,12Z,15Z)/22:6(4Z,7Z,10Z,13Z,16Z,19Z)); catalysed by Phosphatidylethanolamine N-methyltransferase (PEMT)
5. PE-NMe(18:4(6Z,9Z,12Z,15Z)/22:6(4Z,7Z,10Z,13Z,16Z,19Z)) + S-Adenosylmethionine => PE-NMe2(18:4(6Z,9Z,12Z,15Z)/22:6(4Z,7Z,10Z,13Z,16Z,19Z)) + S-Adenosylhomocysteine; catalysed by Phosphatidylethanolamine N-methyltransferase (PEMT); EC 2.1.1.71
6. PE-NMe2(18:4(6Z,9Z,12Z,15Z)/22:6(4Z,7Z,10Z,13Z,16Z,19Z)) + S-Adenosylmethionine => S-Adenosylhomocysteine + PC(18:4(6Z,9Z,12Z,15Z)/22:6(4Z,7Z,10Z,13Z,16Z,19Z)); catalysed by Phosphatidylethanolamine N-methyltransferase (PEMT); EC 2.1.1.71
7. Transport: PC(18:4(6Z,9Z,12Z,15Z)/22:6(4Z,7Z,10Z,13Z,16Z,19Z)) [Endoplasmic Reticulum Membrane] => PC(18:4(6Z,9Z,12Z,15Z)/22:6(4Z,7Z,10Z,13Z,16Z,19Z)) [Mitochondrial membrane]
8. Ethanolamine + Adenosine triphosphate => Adenosine diphosphate + Hydrogen Ion + O-Phosphoethanolamine; catalysed by Choline kinase alpha (CHKA); EC 2.7.1.82
9. Cytidine triphosphate + O-Phosphoethanolamine => CDP-Ethanolamine + Pyrophosphate; catalysed by Ethanolamine-phosphate cytidylyltransferase (PCYT2); EC 2.7.7.14
10. CDP-Ethanolamine + DG(18:4(6Z,9Z,12Z,15Z)/22:6(4Z,7Z,10Z,13Z,16Z,19Z)/0:0) => Cytidine monophosphate + PE(18:4(6Z,9Z,12Z,15Z)/22:6(4Z,7Z,10Z,13Z,16Z,19Z)); catalysed by Ethanolaminephosphotransferase 1 (SELENOI)
11. Choline + Adenosine triphosphate => Adenosine diphosphate + Phosphorylcholine; catalysed by Choline kinase alpha (CHKA)
12. Cytidine triphosphate + Phosphorylcholine => CDP-Choline + Pyrophosphate; catalysed by Ethanolamine-phosphate cytidylyltransferase (PCYT2); EC 2.7.7.15
13. CDP-Choline + DG(18:4(6Z,9Z,12Z,15Z)/22:6(4Z,7Z,10Z,13Z,16Z,19Z)/0:0) => Cytidine monophosphate + PC(18:4(6Z,9Z,12Z,15Z)/22:6(4Z,7Z,10Z,13Z,16Z,19Z)) + Hydrogen Ion; catalysed by Ethanolaminephosphotransferase 1 (SELENOI)

## Proteins
Phosphatidylethanolamine N-methyltransferase (PEMT, Q7YRH6); Phosphatidylserine decarboxylase proenzyme, mitochondrial (PISD, Q58DH2); Ethanolamine-phosphate cytidylyltransferase (PCYT2, Q5EA75); Choline kinase alpha (CHKA, F1MI39); Ethanolaminephosphotransferase 1 (SELENOI, Q17QM4)

## Metabolites
Adenosine diphosphate; Adenosine triphosphate; CDP-Choline; CDP-Ethanolamine; Carbon dioxide; Choline; Cytidine monophosphate; Cytidine triphosphate; DG(18:4(6Z,9Z,12Z,15Z)/22:6(4Z,7Z,10Z,13Z,16Z,19Z)/0:0); Ethanolamine; Hydrogen Ion; O-Phosphoethanolamine; PC(18:4(6Z,9Z,12Z,15Z)/22:6(4Z,7Z,10Z,13Z,16Z,19Z)); PE(18:4(6Z,9Z,12Z,15Z)/22:6(4Z,7Z,10Z,13Z,16Z,19Z)); PE-NMe(18:4(6Z,9Z,12Z,15Z)/22:6(4Z,7Z,10Z,13Z,16Z,19Z)); PE-NMe2(18:4(6Z,9Z,12Z,15Z)/22:6(4Z,7Z,10Z,13Z,16Z,19Z)); PS(18:4(6Z,9Z,12Z,15Z)/22:6(4Z,7Z,10Z,13Z,16Z,19Z)); Phosphorylcholine; Pyrophosphate; S-Adenosylhomocysteine; S-Adenosylmethionine